Pyrimidine metabolism in an organism or community that the file does not name
Subsystem of SRR9220518.asm1 (Gibbons-Lab/2021_microbiome_course_data), a genome-scale metabolic model of an organism or community that the file does not name. It holds 4 reactions and 3 genes.
The model file names no subsystems; reactions are grouped by the subsystem or pathway that their identifiers have in BiGG, VMH, KEGG or MetaCyc, so a group may be only a fragment of its pathway.

1. DCTP deaminase (DCTPD2), EC 3.5.4.13
   CTP + H2O + H+ → Ammonium + UTP  (cytosol)
   Genes: k141_26_14

2. RNTR4_2
   Reduced FMN + UTP → DUTP + FMN C17H19N4O9P + H2O  (cytosol)
   Genes: k141_12_17

3. Pyruvate kinase(5) (PYK5), EC 2.7.1.40
   H+ + IDP + Phosphoenolpyruvate → ITP + Pyruvate  (cytosol)
   Genes: k141_30_238

4. RNTR3_2
   CTP + Reduced FMN → DCTP + FMN C17H19N4O9P + H2O  (cytosol)
   Genes: k141_12_17

Genes: k141_26_14, k141_30_238, k141_12_17